Arginine and proline metabolism in Prevotella nigrescens
Subsystem of 28133.90 (emmamglass/PATHGENN), a genome-scale metabolic model of Prevotella nigrescens. It holds 14 reactions and 14 genes.
The model file names no subsystems; reactions are grouped by the subsystem or pathway that their identifiers have in BiGG, VMH, KEGG or MetaCyc, so a group may be only a fragment of its pathway.
Gene identifiers with a prefix, such as sfw:WN53_19615, appear to be sequence matches in KEGG and can belong to other species.

1. 4-(Glutamylamino)butanoate amidohydrolase, EC 3.5.1.94
   gamma-Glutamyl-GABA + H2O ⇌ L-Glutamate + GABA  (cytosol)
   Genes: sfw:WN53_19615

2. Creatinine iminohydrolase, EC 3.5.4.1, 3.5.4.21
   Creatinine + H2O + H+ ⇌ N-Methylhydantoin + NH3  (cytosol)
   Genes: nma:NMA1129

3. carboxyspermidine carboxy-lyase (spermidine-forming), EC 4.1.1.-, 4.1.1.96
   (2S)-2-amino-5-[(3-aminopropyl)amino]pentanoate + H+ → Spermidine + CO2  (cytosol)
   Genes: pit:PIN17_A1632

4. carboxynorspermidine carboxy-lyase (norspermidine-forming), EC 4.1.1.-, 4.1.1.96
   (2S)-2-amino-4-[(3-aminopropyl)amino]butanoate + H+ → Bis(3-aminopropyl)amine + CO2  (cytosol)
   Genes: pit:PIN17_A1632

5. ARGDC, EC 4.1.1.19
   L-Arginine + H+ ⇌ Agmatine + CO2  (cytosol)
   Genes: pit:PIN17_A0445

6. AGMATINE-DEIMINASE-RXN, EC 3.5.3.12
   H2O + Agmatine → N-Carbamoylputrescine + NH3  (cytosol)
   Genes: bvs:BARVI_02525 or alq:C7Y71_002125

7. N-Carbamoylputrescine amidohydrolase, EC 3.5.1.53
   N-Carbamoylputrescine + H2O + 2 H+ → CO2 + NH3 + Putrescine  (cytosol)
   Genes: pit:PIN17_A1639

8. Acetyl-Coa:Putrescine N-Acetyltransferase, EC 2.3.1.57
   Acetyl-CoA + Putrescine → N-Acetylputrescine + CoA + H+  (cytosol)
   Genes: pit:PIN17_A1535 or mint:C7M51_02459 or vni:VIBNI_A1868

9. 1-pyrroline-5-carboxylate reductase, EC 1.5.1.2
   L-Proline + NADP ⇌ 1-Pyrroline-5-carboxylate + NADPH + 2 H+  (cytosol)
   Genes: cow:Calow_1131

10. 1-pyrroline-5-carboxylate reductase, EC 1.5.1.2
   NAD + L-Proline ⇌ NADH + 2 H+ + 1-Pyrroline-5-carboxylate  (cytosol)
   Genes: cow:Calow_1131

11. HPROa, EC 1.5.1.2
   trans-4-Hydroxy-L-proline + NAD ⇌ 3-Hydroxy-L-1-pyrroline-5-carboxylate + NADH + 2 H+  (cytosol)
   Genes: cow:Calow_1131

12. L-hydroxyproline dehydrogenase (NADP), EC 1.5.1.2
   NADP + trans-4-Hydroxy-L-proline ⇌ NADPH + 2 H+ + 3-Hydroxy-L-1-pyrroline-5-carboxylate  (cytosol)
   Genes: cow:Calow_1131

13. Carbamoyl-phosphate:L-ornithine carbamoyltransferase, EC 2.1.3.3
   Ornithine + Carbamoylphosphate → Citrulline + Phosphate + H+  (cytosol)
   Genes: stq:Spith_0607 or csci:HDCHBGLK_00892

14. 4-Guanidinobutanamide amidohydrolase, EC 3.5.1.4
   4-Guanidinobutanamide + H2O → 4-Guanidinobutanoate + NH3  (cytosol)
   Genes: lagg:B0E33_10030

Genes: sfw:WN53_19615, pit:PIN17_A1535, mint:C7M51_02459, vni:VIBNI_A1868, nma:NMA1129, pit:PIN17_A1632, pit:PIN17_A0445, bvs:BARVI_02525, alq:C7Y71_002125, cow:Calow_1131, stq:Spith_0607, csci:HDCHBGLK_00892, lagg:B0E33_10030, pit:PIN17_A1639